Teichoic and lipoteichoic acids biosynthesis|Methicillin resistance in Staphylococci|Teichuronic acid biosynthesis in an organism or community that the file does not name
Subsystem of TBhypo2152Balanced (celawson87/reverseEcology), a genome-scale metabolic model of an organism or community that the file does not name. It holds 10 reactions and 1 gene.

- Myristoyllipoteichoic acid (n=24), linked, unsubstituted + 24 UDP-N-acetylglucosamine ⇌ 24 UDP + Myristoyllipoteichoic acid (n=24), linked, N-acetyl-D-glucosamine in the cytoplasm. myristoyl-lipoteichoic acid synthesis (n=24), linked, N-acetylglucosamine substituted (EC 2.7.8.-), encoded by kb|g.234891.CDS.693.
- 24 UDP-N-acetylglucosamine + Anteisoheptadecanoyllipoteichoic acid (n=24), linked, unsubstituted ⇌ 24 UDP + Anteisoheptadecanoyllipoteichoic acid (n=24), linked, N-acetyl-D-glucosamine in the cytoplasm. anteisoheptadecanoyl-lipoteichoic acid synthesis (n=24), linked, N-acetylglucosamine substituted (EC 2.7.8.-), encoded by kb|g.234891.CDS.693.
- 24 UDP-N-acetylglucosamine + Isohexadecanoyllipoteichoic acid (n=24), linked, unsubstituted ⇌ 24 UDP + Isohexadecanoyllipoteichoic acid (n=24), linked, N-acetyl-D-glucosamine in the cytoplasm. isohexadecanoyl-lipoteichoic acid synthesis (n=24), linked, N-acetylglucosamine substituted (EC 2.7.8.-), encoded by kb|g.234891.CDS.693.
- 24 UDP-N-acetylglucosamine + Stearoyllipoteichoic acid (n=24), linked, unsubstituted ⇌ 24 UDP + Stearoyllipoteichoic acid (n=24), linked, N-acetyl-D-glucosamine in the cytoplasm. stearoyl-lipoteichoic acid synthesis (n=24), linked, N-acetylglucosamine substituted (EC 2.7.8.-), encoded by kb|g.234891.CDS.693.
- 24 UDP-N-acetylglucosamine + Palmitoyllipoteichoic acid (n=24), linked, unsubstituted ⇌ 24 UDP + Palmitoyllipoteichoic acid (n=24), linked, N-acetyl-D-glucosamine in the cytoplasm. palmitoyl-lipoteichoic acid synthesis (n=24), linked, N-acetylglucosamine substituted (EC 2.7.8.-), encoded by kb|g.234891.CDS.693.
- 24 UDP-N-acetylglucosamine + Isotetradecanoyllipoteichoic acid (n=24), linked, unsubstituted ⇌ 24 UDP + Isotetradecanoyllipoteichoic acid (n=24), linked, N-acetyl-D-glucosamine in the cytoplasm. isotetradecanoyl-lipoteichoic acid synthesis (n=24), linked, N-acetylglucosamine substituted (EC 2.7.8.-), encoded by kb|g.234891.CDS.693.
- 24 UDP-N-acetylglucosamine + Isoheptadecanoyllipoteichoic acid (n=24), linked, unsubstituted ⇌ 24 UDP + Isoheptadecanoyllipoteichoic acid (n=24), linked, N-acetyl-D-glucosamine in the cytoplasm. isoheptadecanoyl-lipoteichoic acid synthesis (n=24), linked, N-acetylglucosamine substituted (EC 2.7.8.-), encoded by kb|g.234891.CDS.693.
- 24 UDP-N-acetylglucosamine + Anteisopentadecanoyllipoteichoic acid (n=24), linked, unsubstituted ⇌ 24 UDP + Anteisopentadecanoyllipoteichoic acid (n=24), linked, N-acetyl-D-glucosamine in the cytoplasm. anteisopentadecanoyl-lipoteichoic acid synthesis (n=24), linked, N-acetylglucosamine substituted (EC 2.7.8.-), encoded by kb|g.234891.CDS.693.
- UDP-N-acetylglucosamine + Undecaprenylphosphate ⇌ UMP + Undecaprenyl diphospho N-acetyl-glucosamine in the cytoplasm. UDP-N-acetylglucosamine:undecaprenylphosphate N-acetylglucosamine -1-phosphate transferase (EC 2.7.8.33), encoded by kb|g.234891.CDS.693.
- 24 UDP-N-acetylglucosamine + Isopentadecanoyllipoteichoic acid (n=24), linked, unsubstituted ⇌ 24 UDP + Isopentadecanoyllipoteichoic acid (n=24), linked, N-acetyl-D-glucosamine in the cytoplasm. isopentadecanoyl-lipoteichoic acid synthesis (n=24), linked, N-acetylglucosamine substituted (EC 2.7.8.-), encoded by kb|g.234891.CDS.693.